Pyruvate metabolism - Burkholderia gladioli BSR3
KEGG pathway bgd00620
Organism: Burkholderia gladioli BSR3 (Prokaryotes > Bacteria > Betaproteobacteria > Burkholderia)
The steps and any description are KEGG's general ones. This genome's genes are matched to them by orthology.
Only part of this genome's gene assignments is listed here.
Class: Metabolism > Carbohydrate metabolism

[Pyruvate oxidation, pyruvate => acetyl-CoA (module M00307, complete in this genome)]
1. Pyruvate + Thiamin diphosphate => 2-(alpha-Hydroxyethyl)thiamine diphosphate. Pyruvate + Thiamin diphosphate <=> 2-(alpha-Hydroxyethyl)thiamine diphosphate + CO2 (R00014, EC 1.2.4.1). Catalysed by pyruvate dehydrogenase E1 component: bgla_1g28060, bgla_2g09250.
2. 2-(alpha-Hydroxyethyl)thiamine diphosphate + Enzyme N6-(lipoyl)lysine <=> [Dihydrolipoyllysine-residue acetyltransferase] S-acetyldihydrolipoyllysine + Thiamin diphosphate (R03270, EC 1.2.4.1). Catalysed by pyruvate dehydrogenase E1 component: bgla_1g28060, bgla_2g09250.
3. [Dihydrolipoyllysine-residue acetyltransferase] S-acetyldihydrolipoyllysine <=> Acetyl-CoA + Enzyme N6-(dihydrolipoyl)lysine. Acetyl-CoA + Enzyme N6-(dihydrolipoyl)lysine <=> CoA + [Dihydrolipoyllysine-residue acetyltransferase] S-acetyldihydrolipoyllysine (R02569, EC 2.3.1.12). Catalysed by pyruvate dehydrogenase E2 component (dihydrolipoyllysine-residue acetyltransferase): bgla_1g28050.
- Alternative to steps 1-3: Pyruvate => Acetyl-CoA. Pyruvate + CoA + NAD+ <=> Acetyl-CoA + CO2 + NADH + H+ (R00209, EC 1.2.1.104). Catalysed by pyruvate dehydrogenase E1 component: bgla_1g28060, bgla_2g09250; dihydrolipoyl dehydrogenase: bgla_1g18080, bgla_1g28040, bgla_2g03070; pyruvate dehydrogenase E2 component (dihydrolipoyllysine-residue acetyltransferase): bgla_1g28050.
4. Enzyme N6-(dihydrolipoyl)lysine <=> Enzyme N6-(lipoyl)lysine. Enzyme N6-(dihydrolipoyl)lysine + NAD+ <=> Enzyme N6-(lipoyl)lysine + NADH + H+ (R07618, EC 1.8.1.4). Catalysed by dihydrolipoyl dehydrogenase: bgla_1g18080, bgla_1g28040, bgla_2g03070.

[Phosphate acetyltransferase-acetate kinase pathway, acetyl-CoA => acetate (module M00579, complete in this genome)]
1. Acetyl-CoA <=> Acetyl phosphate. Acetyl-CoA + Orthophosphate <=> CoA + Acetyl phosphate (R00230, EC 2.3.1.8). Catalysed by phosphate acetyltransferase: bgla_1g21230.
2. Acetyl phosphate <=> Acetate. ATP + Acetate <=> ADP + Acetyl phosphate (R00315, EC 2.7.2.1). Catalysed by acetate kinase: bgla_1g21210.

[CAM (Crassulacean acid metabolism), dark (module M00168, complete in this genome)]
1. Phosphoenolpyruvate + CO2 => Oxaloacetate. Orthophosphate + Oxaloacetate <=> H2O + Phosphoenolpyruvate + CO2 (R00345, EC 4.1.1.31). Catalysed by phosphoenolpyruvate carboxylase: bgla_1g31180.
2. Oxaloacetate <=> (S)-Malate. (S)-Malate + NAD+ <=> Oxaloacetate + NADH + H+ (R00342, EC 1.1.1.37). Catalysed by malate dehydrogenase: bgla_2g18330, bgla_2g27630.

[Further reactions]
- (S)-Malate <=> Pyruvate + CO2. (S)-Malate + NADP+ <=> Pyruvate + CO2 + NADPH + H+ (R00216, EC 1.1.1.40). Catalysed by malate dehydrogenase (oxaloacetate-decarboxylating)(NADP+): bgla_1g02640, bgla_2g10640.
- Pyruvate <=> Phosphoenolpyruvate. ATP + Pyruvate + H2O <=> AMP + Phosphoenolpyruvate + Orthophosphate (R00199, EC 2.7.9.2). Catalysed by pyruvate, water dikinase: bgla_1g25510.
- Acetyl phosphate => Acetate. Acetyl phosphate + H2O <=> Acetate + Orthophosphate (R00317, EC 3.6.1.7). Catalysed by acylphosphatase: bgla_2g29040.
- Acetate <=> Acetyl adenylate. ATP + Acetate <=> Diphosphate + Acetyl adenylate (R00316, EC 6.2.1.1). Catalysed by acetyl-CoA synthetase: bgla_1g14050, bgla_1g28680, bgla_2g08940.
- Acetyl adenylate <=> Acetyl-CoA. Acetyl adenylate + CoA <=> AMP + Acetyl-CoA (R00236, EC 6.2.1.1). Catalysed by acetyl-CoA synthetase: bgla_1g14050, bgla_1g28680, bgla_2g08940.
- Acetyl-CoA => Acetoacetyl-CoA. 2 Acetyl-CoA <=> CoA + Acetoacetyl-CoA (R00238, EC 2.3.1.9). Catalysed by acetyl-CoA C-acetyltransferase: bgla_1g20100, bgla_1g22610, bgla_1g22670, bgla_1g23710, bgla_1g36190, bgla_1g36950.
- Acetyl-CoA => (S)-Malate. (S)-Malate + CoA <=> Acetyl-CoA + H2O + Glyoxylate (R00472, EC 2.3.3.9). Catalysed by malate synthase: bgla_1g26010.
- Acetate <=> Acetyl-CoA. Succinyl-CoA + Acetate <=> Acetyl-CoA + Succinate (R10343, EC 2.8.3.18). Catalysed by succinyl-CoA:acetate CoA-transferase: bgla_2g16750.
- Acetyl-CoA => Malonyl-CoA. ATP + Acetyl-CoA + HCO3- <=> ADP + Orthophosphate + Malonyl-CoA (R00742, EC 6.4.1.2). Catalysed by acetyl-CoA carboxylase, biotin carboxylase subunit: bgla_1g05420, bgla_1g26950; acetyl-CoA carboxylase carboxyl transferase subunit alpha: bgla_1g26500; acetyl-CoA carboxylase carboxyl transferase subunit beta: bgla_2g18100; acetyl-CoA carboxylase biotin carboxyl carrier protein: bgla_1g05430, bgla_1g26940.
- Acetyl-CoA <=> Acetate. Acetyl-CoA + Propanoate <=> Acetate + Propanoyl-CoA (R00928, EC 2.8.3.1). Catalysed by propionate CoA-transferase: bgla_2g01700, bgla_2g26070.
- Oxaloacetate <=> Phosphoenolpyruvate. GTP + Oxaloacetate <=> GDP + Phosphoenolpyruvate + CO2 (R00431, EC 4.1.1.32). Catalysed by phosphoenolpyruvate carboxykinase (GTP): bgla_1g13120.
- Oxaloacetate <=> Phosphoenolpyruvate. ITP + Oxaloacetate <=> IDP + Phosphoenolpyruvate + CO2 (R00726, EC 4.1.1.32). Catalysed by phosphoenolpyruvate carboxykinase (GTP): bgla_1g13120.
- (S)-Malate <=> Fumarate. (S)-Malate <=> Fumarate + H2O (R01082, EC 4.2.1.2). Catalysed by fumarate hydratase, class I: bgla_1g28710; fumarate hydratase subunit alpha: bgla_1g26260; fumarate hydratase subunit beta: bgla_1g26250; fumarate hydratase, class II: bgla_1g10100.
- Ethanol <=> Acetaldehyde. Ethanol + NADP+ <=> Acetaldehyde + NADPH + H+ (R00746, EC 1.1.1.2). Catalysed by alcohol dehydrogenase (NADP+): bgla_1g38100.
- Acetaldehyde <=> Acetate. Acetaldehyde + NAD+ + H2O <=> Acetate + NADH + H+ (R00710, EC 1.2.1.3). Catalysed by aldehyde dehydrogenase (NAD+): bgla_2g10090.
- Acetaldehyde <=> Acetate. Acetaldehyde + NADP+ + H2O <=> Acetate + NADPH + H+ (R00711, EC 1.2.1.-). Catalysed by aldehyde dehydrogenase: bgla_1g01120.
- Ethanol <=> Acetaldehyde. Ethanol + NAD+ <=> Acetaldehyde + NADH + H+ (R00754, EC 1.1.1.1). Catalysed by S-(hydroxymethyl)glutathione dehydrogenase / alcohol dehydrogenase: bgla_1g33020; alcohol dehydrogenase, propanol-preferring: bgla_1g21180, bgla_2g26990.
- (R)-Lactaldehyde <=> Methylglyoxal. (R)-Lactaldehyde + NAD+ <=> Methylglyoxal + NADH + H+ (R02527, EC 1.1.1.79). Catalysed by glyoxylate/hydroxypyruvate reductase: bgla_1g02940, bgla_1g36480, bgla_2g08130, bgla_2g20790.
- Methylglyoxal => Pyruvate. Methylglyoxal + NAD+ + H2O <=> Pyruvate + NADH + H+ (R00203, EC 1.2.1.22). Catalysed by lactaldehyde dehydrogenase / glycolaldehyde dehydrogenase: bgla_2g05420.
- (S)-Lactaldehyde => (S)-Lactate. (S)-Lactaldehyde + NAD+ + H2O <=> (S)-Lactate + NADH + H+ (R01446, EC 1.2.1.22). Catalysed by lactaldehyde dehydrogenase / glycolaldehyde dehydrogenase: bgla_2g05420.
- (R)-S-Lactoylglutathione <=> Methylglyoxal. (R)-S-Lactoylglutathione <=> Glutathione + Methylglyoxal (R02530, EC 4.4.1.5). Catalysed by lactoylglutathione lyase: bgla_1g36880, bgla_2p0840.

[Other genes on the map]
- bgla_1g10220: D-isomer specific 2-hydroxyacid dehydrogenase, NAD-binding protein [K00090; EC 1.1.1.79, 1.1.1.81, 1.1.1.215]
- bgla_1g22210: Gluconate 2-dehydrogenase [K00090; EC 1.1.1.79, 1.1.1.81, 1.1.1.215]

[Modules complete in this genome]
- Phosphate acetyltransferase-acetate kinase pathway, acetyl-CoA => acetate (M00579)
- CAM (Crassulacean acid metabolism), dark (M00168)
- Pyruvate oxidation, pyruvate => acetyl-CoA (M00307)
